One subsystem of AGORA2 Clostridium perfringens E str JGS1987, a genome-scale metabolic model of Clostridium perfringens E str JGS1987, version 2.01: 64 reactions and 57 genes.

- 2,3-cyclic UMP(1-) + H2O -> 3-UMP(2-) + H+ in the cytosol. 2,3-Cyclic UMP 3-nucleotidohydrolase (EC 3.1.4.16), encoded by WP_003461857.1 or AC3_RS02865 or AC3_RS02860 or WP_003462747.1 or AC3_RS06525 or WP_003461771.1. MetaNetX MNXR34.
- 2,3-Cyclic CMP + H2O -> 3-cmp + H+ in the cytosol. 2,3-Cyclic CMP 3-nucleotidohydrolase (EC 3.1.4.16), encoded by AC3_RS02865 or WP_003461857.1 or WP_003462747.1 or AC3_RS06525 or AC3_RS02860 or WP_003461771.1. MetaNetX MNXR35.
- 2,3-Cyclic AMP + H2O -> 3-AMP(2-) + H+ in the cytosol. 2,3-Cyclic AMP 3-nucleotidohydrolase (EC 3.1.4.16), encoded by WP_003461771.1 or WP_003461857.1 or AC3_RS02865 or AC3_RS02860 or WP_003462747.1 or AC3_RS06525. MetaNetX MNXR36.
- 2,3-Cyclic GMP + H2O -> 3-GMP + H+ in the cytosol. 2,3-Cyclic GMP 3-nucleotidohydrolase (EC 3.1.4.16), encoded by WP_003462747.1 or AC3_RS02860 or AC3_RS06525 or AC3_RS02865 or WP_003461857.1 or WP_003461771.1. MetaNetX MNXR37.
- AMP + ATP <-> 2 ADP in the cytosol. Adenylate Kinase (EC 2.7.4.3), encoded by AC3_RS04560 or I6G60_RS03165 [WP_003454337.1]. Rhea 12976; KEGG R00127; MetaNetX MNXR95450.
- ATP -> 3,5-cyclic AMP(1-) + Diphosphate in the cytosol. Adenylate Cyclase (EC 4.6.1.1), encoded by (WP_003465922.1 or AC3_RS04895) or (AC3_RS04895 or WP_003465922.1). Rhea 15392; KEGG R00089; MetaNetX MNXR95444.
- ADPribose + H2O -> AMP + 2 H+ + alpha-D-Ribose 5-phosphate in the cytosol. ADPribose Diphosphatase (EC 3.6.1.13), encoded by WP_004456735.1 or AC3_RS09075 or WP_004456881.1. MetaNetX MNXR95480.
- L-aspartate + GTP + IMP -> N6-(1,2-Dicarboxyethyl)-AMP + GDP + 2 H+ + phosphate in the cytosol. Adenylosuccinate Synthase (EC 6.3.4.4), encoded by AC3_RS17710. Rhea 15756; KEGG R01135; MetaNetX MNXR95495.
- H2O + adenosine 3,5-bismonophosphate(4-) -> AMP + phosphate in the cytosol. 3, 5-Bisphosphate Nucleotidase (EC 3.1.3.7, 3.1.3.97), no gene assigned. Rhea 10043; KEGG R00188; MetaNetX MNXR96321.
- ATP + Cytidine -> ADP + CMP + H+ in the cytosol. ATPcytidine 5-Phosphotransferase (EC 2.7.1.213, 2.7.1.48), encoded by AC3_RS17555 or (AC3_RS16205 or udk [WP_003459577.1]) or AC3_RS03620. Rhea 24677; KEGG R00513; MetaNetX MNXR97041.
- Cytidine + GTP -> CMP + GDP + H+ in the cytosol. cytidine kinase (GTP) (EC 2.7.1.213, 2.7.1.48), encoded by AC3_RS17555 or (udk [WP_003459577.1] or AC3_RS16205) or AC3_RS03620. Rhea 28165; KEGG R00517; MetaNetX MNXR97042.
- ATP + CMP <-> ADP + CDP in the cytosol. Cytidylate Kinase (CMP) (EC 2.7.4.14, 2.7.4.25), encoded by cmk [WP_003460731.1] or AC3_RS15705. Rhea 11603; KEGG R00512; MetaNetX MNXR97047.
- ATP + CDP <-> ADP + CTP in the cytosol. Nucleoside-Diphosphate Kinase (ATP:CDP) (EC 2.7.4.6), encoded by AC3_RS02755 or WP_003451216.1. Rhea 25240; KEGG R00570; MetaNetX MNXR101936.
- CTP + Reduced thioredoxin -> dCTP + H2O + Oxidized thioredoxin in the cytosol. ribonucleoside-triphosphate reductase (CTP) (EC 1.17.4.2), encoded by (AC3_RS03245 or AC3_RS07350) or WP_003462058.1. KEGG R02022; MetaNetX MNXR104076.
- ATP + dCDP <-> ADP + dCTP in the cytosol. Nucleoside-Diphosphate Kinase (ATP:dCDP) (EC 2.7.4.6), encoded by AC3_RS02755 or WP_003451216.1. Rhea 27681; KEGG R02326; MetaNetX MNXR101939.
- CDP + Reduced thioredoxin -> dCDP + H2O + Oxidized thioredoxin in the cytosol. Ribonucleoside-Diphosphate Reductase (CDP) (EC 1.17.4.1), encoded by AC3_RS04445 or AC3_RS04450. KEGG R02024; MetaNetX MNXR104064.
- ATP + dCMP <-> ADP + dCDP in the cytosol. Cytidylate Kinase (dCMP) (EC 2.7.4.13, 2.7.4.14, 2.7.4.25), encoded by cmk [WP_003460731.1] or AC3_RS15705. Rhea 25097; KEGG R01665; MetaNetX MNXR97053.
- ATP + Deoxyuridine -> ADP + dUMP + H+ in the cytosol. Deoxyuridine Kinase (ATP:Deoxyuridine) (EC 2.7.1.145, 2.7.1.21), encoded by I6G60_RS04285 [WP_003452353.1] or AC3_RS06275. Rhea 28209; KEGG R02099; MetaNetX MNXR97817.
- dUMP + 5,10-Methylenetetrahydrofolate -> 7,8-Dihydrofolate + dTMP in the cytosol. Thymidylate Synthase (EC 2.1.1.45), no gene assigned. KEGG R02101; MetaNetX MNXR104889.
- ATP + dTMP -> ADP + dTDP in the cytosol. DTMP Kinase (EC 2.7.4.12, 2.7.4.13, 2.7.4.9), no gene assigned. Rhea 13520; KEGG R02094; MetaNetX MNXR97804.
- ATP + dTDP <-> ADP + dTTP in the cytosol. Nucleoside-Diphosphate Kinase (ATP:dTDP) (EC 2.7.4.6), encoded by AC3_RS02755 or WP_003451216.1. Rhea 27685; KEGG R02093; MetaNetX MNXR101937.
- ATP + dUMP <-> ADP + dUDP in the cytosol. ATP:dUMP Phosphotransferase (EC 3.2.1.18), encoded by WP_043013188.1 or AC3_RS14650 or AC3_RS12560 or WP_003452204.1. MetaNetX MNXR70065.
- ATP + dUDP <-> ADP + dUTP in the cytosol. Nucleoside-Diphosphate Kinase (ATP:dUDP) (EC 2.7.4.6), encoded by AC3_RS02755 or WP_003451216.1. Rhea 28585; KEGG R02331; MetaNetX MNXR101938.
- Deoxyuridine + phosphate <-> 2-Deoxy-D-ribose 1-phosphate + uracil in the cytosol. Deoxyuridine Phosphorylase (EC 2.4.2.1, 2.4.2.2, 2.4.2.3, 2.4.2.4), encoded by (AC3_RS07290 or AC3_RS09965 or AC3_RS00765) or (WP_003458658.1 or AC3_RS09090) or (WP_003455435.1 or I6G60_RS02520 [WP_003456857.1] or WP_003463799.1). Rhea 22827; KEGG R02484; MetaNetX MNXR97818.
- H2O + IMP + NAD+ -> H+ + NADH + Xanthosine 5-phosphate in the cytosol. IMP Dehydrogenase (EC 1.1.1.205), encoded by AC3_RS03975 or guaB [WP_003454518.1]. Rhea 11711; KEGG R01130; MetaNetX MNXR100830.
- ATP + L-glutamine + H2O + Xanthosine 5-phosphate -> AMP + L-glutamate + GMP + 2 H+ + Diphosphate in the cytosol. GMP Synthase (EC 6.3.5.2), no gene assigned. Rhea 11683; KEGG R01231; MetaNetX MNXR100384.
- ATP + GMP <-> ADP + GDP in the cytosol. Guanylate Kinase (GMP:ATP) (EC 2.7.4.8), encoded by (AC3_RS12560 or WP_003452204.1 or WP_043013188.1 or AC3_RS14650) or (WP_043013188.1 or AC3_RS14650 or AC3_RS12560 or WP_003452204.1). Rhea 20783; KEGG R00332; MetaNetX MNXR100144.
- dATP + GMP <-> dADP + GDP in the cytosol. guanylate kinase (GMPdATP) (EC 2.7.4.8), encoded by WP_003452204.1 or AC3_RS12560 or AC3_RS14650 or WP_043013188.1. MetaNetX MNXR69139.
- ATP + dADP <-> ADP + dATP in the cytosol. Nucleoside-Diphosphate Kinase (ATP:dADP) (EC 2.7.4.6), encoded by AC3_RS02755 or WP_003451216.1. Rhea 27677; KEGG R01137; MetaNetX MNXR101940.
- ATP + dAMP(2-) <-> ADP + dADP in the cytosol. ATP:AMP Phosphotransferase Ec:2.7.4.11, encoded by AC3_RS04560 or I6G60_RS03165 [WP_003454337.1]. MetaNetX MNXR68634.
- GMP + H2O -> Guanosine + phosphate in the cytosol. 5-Nucleotidase (GMP) (EC 3.1.3.5), encoded by AC3_RS02860 or AC3_RS02865. Rhea 27717; KEGG R01227; MetaNetX MNXR100381.
- H2O + Xanthosine 5-phosphate -> phosphate + xanthosine in the cytosol. 5-Nucleotidase (XMP) (EC 3.1.3.5), encoded by AC3_RS02860 or AC3_RS02865. Rhea 28533; KEGG R02719; MetaNetX MNXR102029.
- phosphate + xanthosine <-> alpha-D-Ribose 1-phosphate + Xanthine in the cytosol. Purine-Nucleoside Phosphorylase (Xanthosine) (EC 2.4.2.-, 2.4.2.1), encoded by (AC3_RS09965 or AC3_RS00765 or AC3_RS07290) or (WP_003455435.1 or I6G60_RS02520 [WP_003456857.1] or WP_003463799.1). Rhea 27641; KEGG R02297; MetaNetX MNXR103349.
- Adenosine + phosphate <-> Adenine + alpha-D-Ribose 1-phosphate in the cytosol. Purine-Nucleoside Phosphorylase (Adenosine) (EC 2.4.2.1), encoded by (AC3_RS07290 or AC3_RS00765 or AC3_RS09965) or (WP_003463799.1 or I6G60_RS02520 [WP_003456857.1] or WP_003455435.1). Rhea 27645; KEGG R01561; MetaNetX MNXR103343.
- Adenine + H2O + H+ -> Hypoxanthine + Ammonium in the cytosol. adenine deaminase (EC 3.5.4.2), encoded by AC3_RS05935 or WP_003462492.1. Rhea 23691; KEGG R01244; MetaNetX MNXR95443.
- H2O + Hypoxanthine + O2 -> Hydrogen peroxide + Xanthine in the cytosol. Hypoxanthine:Oxygen Oxidoreductase (EC 1.17.3.2), encoded by WP_003462058.1.
- ATP + GDP <-> ADP + GTP in the cytosol. Nucleoside-Diphosphate Kinase (ATP:GDP) (EC 2.7.4.6), encoded by AC3_RS02755 or WP_003451216.1. Rhea 27689; KEGG R00330; MetaNetX MNXR96119.
- ATP + dIDP <-> ADP + dITP(4-) in the cytosol. Nucleoside-Diphosphate Kinase (ATP:DIDP) (EC 2.7.4.6), encoded by WP_003451216.1. Rhea 30942; KEGG R03530; MetaNetX MNXR101934.
- ATP + UDP <-> ADP + UTP in the cytosol. Nucleoside-Diphosphate Kinase (ATP:UDP) (EC 2.7.4.6), encoded by AC3_RS02755 or WP_003451216.1. Rhea 25101; KEGG R00156; MetaNetX MNXR101935.
- ATP + Ammonium + UTP -> ADP + CTP + 2 H+ + phosphate in the cytosol. CTP Synthase (NH3) (EC 6.3.4.2), encoded by AC3_RS06255 or (WP_003461602.1 or AC3_RS01870). Rhea 16600; KEGG R00571; MetaNetX MNXR96944.
- Cytidine + UTP -> CMP + H+ + UDP in the cytosol. UTPcytidine 5-phosphotransferase (EC 2.7.1.48), encoded by AC3_RS17555 or (udk [WP_003459577.1] or AC3_RS16205) or AC3_RS03620. MetaNetX MNXR73672.
- Reduced thioredoxin + UTP -> dUTP + H2O + Oxidized thioredoxin in the cytosol. ribonucleoside-triphosphate reductase (UTP) (EC 1.17.4.2), encoded by (AC3_RS03245 or AC3_RS07350) or WP_003462058.1. KEGG R02023; MetaNetX MNXR104079.
- ATP + Nucleoside phosphate <-> ADP + Nucleoside diphosphate in the cytosol. ATP:nucleoside-phosphate phosphotransferase, encoded by WP_003452204.1 or AC3_RS12560 or AC3_RS14650 or WP_043013188.1.
- AMP + H2O -> Adenosine + phosphate in the cytosol. 5-Nucleotidase (AMP) (EC 3.1.3.5), encoded by AC3_RS02865 or AC3_RS02860. Rhea 29378; KEGG R00183; MetaNetX MNXR102037.
- Adenosine + ATP -> ADP + AMP + H+ in the cytosol. Adenosine Kinase (EC 2.7.1.20, 2.7.1.74), encoded by AC3_RS02650 or WP_003455198.1. Rhea 20827; KEGG R00185; MetaNetX MNXR95456.
- ADP + Reduced thioredoxin -> dADP + H2O + Oxidized thioredoxin in the cytosol. Ribonucleoside-Diphosphate Reductase (ADP) (EC 1.17.4.1), encoded by AC3_RS04445 or AC3_RS04450. KEGG R02017; MetaNetX MNXR104060.
- GDP + Reduced thioredoxin -> dGDP + H2O + Oxidized thioredoxin in the cytosol. Ribonucleoside-Diphosphate Reductase (GDP) (EC 1.17.4.1), encoded by AC3_RS04445 or AC3_RS04450. KEGG R02019; MetaNetX MNXR104062.
- ATP + dGMP <-> ADP + dGDP in the cytosol. Deoxyguanylate Kinase (dGMP:ATP) (EC 2.7.4.12, 2.7.4.13, 2.7.4.8), encoded by (WP_003452204.1 or AC3_RS12560 or AC3_RS14650 or WP_043013188.1) or (AC3_RS12560 or WP_003452204.1 or WP_043013188.1 or AC3_RS14650). Rhea 12700; KEGG R02090; MetaNetX MNXR97320.
- ATP + dGDP <-> ADP + dGTP in the cytosol. Nucleoside-Diphosphate Kinase (ATP:dGDP) (EC 2.7.4.6), encoded by AC3_RS02755 or WP_003451216.1. Rhea 27693; KEGG R01857; MetaNetX MNXR96118.
- dGTP + H2O -> Deoxyguanosine + triphosphate(5-) in the cytosol. Nucleoside triphosphate tripolyhydrolase (EC 3.1.5.1), encoded by WP_003461927.1 or WP_003462460.1 or AC3_RS19450. MetaNetX MNXR69563.
- ATP + Deoxyguanosine -> ADP + dGMP + H+ in the cytosol. ATP:Deoxyguanosine 5-Phosphotransferase (EC 2.7.1.113), encoded by (AC3_RS09160 and (AC3_RS09160 or I6G60_RS01285 [WP_003458147.1])) or (AC3_RS09160 or I6G60_RS01285 [WP_003458147.1]). MetaNetX MNXR1527.
- dGMP + H2O -> Deoxyguanosine + phosphate in the cytosol. 5-Nucleotidase (dGMP) (EC 3.1.3.5, 3.1.3.89), encoded by AC3_RS02860 or AC3_RS02865. Rhea 29382; KEGG R01968; MetaNetX MNXR102038.
- AMP + triphosphate(5-) <-> ADP + Diphosphate in the cytosol. adenylate kinase (Inorganic triphosphate) (EC 2.7.4.3), encoded by AC3_RS04560 or I6G60_RS03165 [WP_003454337.1]. MetaNetX MNXR480.
- Reduced thioredoxin + UDP -> dUDP + H2O + Oxidized thioredoxin in the cytosol. Ribonucleoside-Diphosphate Reductase (UDP) (EC 1.17.4.1), encoded by AC3_RS04445 or AC3_RS04450. KEGG R02018; MetaNetX MNXR104066.
- ATP + Reduced thioredoxin -> dATP + H2O + Oxidized thioredoxin in the cytosol. ribonucleoside-triphosphate reductase (ATP) (EC 1.17.4.2), encoded by (AC3_RS07350 or AC3_RS03245) or WP_003462058.1. KEGG R02014; MetaNetX MNXR104070.
- GTP + Reduced thioredoxin -> dGTP + H2O + Oxidized thioredoxin in the cytosol. ribonucleoside-triphosphate reductase (GTP) (EC 1.17.4.2), encoded by (AC3_RS03245 or AC3_RS07350) or WP_003462058.1. KEGG R02020; MetaNetX MNXR104073.
- ATP + H+ + sulfate -> 5-adenylyl sulfate(2-) + Diphosphate in the cytosol. Sulfate Adenylyltransferase (EC 2.7.7.4), no gene assigned. KEGG R00529; MetaNetX MNXR104240.
- ATP + Thymidine -> ADP + dTMP + H+ in the cytosol. Thymidine Kinase (ATP:Thymidine) (EC 2.7.1.145, 2.7.1.21), encoded by AC3_RS06275 or I6G60_RS04285 [WP_003452353.1]. KEGG R01567; MetaNetX MNXR104885.
- ATP + UMP <-> ADP + UDP in the cytosol. UMP Kinase (EC 2.7.4.14, 2.7.4.22, 2.7.4.4), encoded by (AC3_RS04560 or I6G60_RS03165 [WP_003454337.1]) or (AC3_RS14650 or WP_043013188.1 or WP_003452204.1 or AC3_RS12560). KEGG R00158; MetaNetX MNXR105118.
- Cytidine + ITP(3-) -> CMP + H+ + IDP(3-) in the cytosol. ITPcytidine 5-phosphotransferase (EC 2.7.4.14), encoded by (AC3_RS15705 or cmk [WP_003460731.1]) or AC3_RS03620. MetaNetX MNXR73711.
- ATP + IDP(3-) <-> ADP + ITP(3-) in the cytosol. Nucleoside-Diphosphate Kinase (ATP:IDP) (EC 2.7.4.6), encoded by AC3_RS02755 or WP_003451216.1. Rhea 30350; KEGG R00722; MetaNetX MNXR101941.
- 2-deoxyadenosine + H2O + H+ -> Deoxyinosine + Ammonium in the cytosol. Deoxyadenosine Deaminase (EC 3.5.4.4), encoded by WP_003456698.1 or AC3_RS07345. Rhea 28193; KEGG R02556; MetaNetX MNXR97076.
- ATP + 2-deoxyadenosine -> ADP + dAMP(2-) + H+ in the cytosol. Deoxyadenosine Kinase (EC 2.7.1.145, 2.7.1.74, 2.7.1.76), encoded by (I6G60_RS01285 [WP_003458147.1] or AC3_RS09160) and AC3_RS09160. Rhea 23455; KEGG R02089; MetaNetX MNXR97079.
- dAMP(2-) + H2O -> 2-deoxyadenosine + phosphate in the cytosol. 5-Nucleotidase (dAMP) (EC 3.1.3.5, 3.1.3.89), encoded by AC3_RS02860 or AC3_RS02865. Rhea 29374; KEGG R02088; MetaNetX MNXR102036.

Genes: WP_003461857.1, AC3_RS02865, AC3_RS02860, WP_003462747.1, AC3_RS06525, WP_003461771.1, AC3_RS05935, WP_003462492.1, AC3_RS04560, I6G60_RS03165, WP_003465922.1, AC3_RS04895, AC3_RS02650, WP_003455198.1, WP_004456735.1, AC3_RS09075, WP_004456881.1, AC3_RS17710, AC3_RS06255, WP_003461602.1, AC3_RS01870, AC3_RS17555, AC3_RS16205, udk, AC3_RS03620, AC3_RS15705, cmk, WP_003456698.1, AC3_RS07345, I6G60_RS01285, AC3_RS09160, WP_003452204.1, AC3_RS12560, AC3_RS14650, WP_043013188.1, I6G60_RS04285, AC3_RS06275, AC3_RS07290, AC3_RS09965, AC3_RS00765, WP_003458658.1, AC3_RS09090, WP_003455435.1, I6G60_RS02520, WP_003463799.1, AC3_RS03975, guaB, AC3_RS02755, WP_003451216.1, WP_003461927.1, WP_003462460.1, AC3_RS19450, AC3_RS04445, AC3_RS04450, AC3_RS07350, AC3_RS03245, WP_003462058.1

Subsystem: Nucleotide interconversion